Cardiolipin Biosynthesis CL(18:0/18:1(9Z)/18:1(9Z)/18:2(9Z,12Z)) (SMP0078375, PW079391)

Organism: Bos taurus
Category: Metabolite Pathway / Metabolic
Propagated by homology from SMP0028177

Description:
Cardiolipin (CL) is an important component of the inner mitochondrial membrane where it constitutes about 20% of the total lipid composition. It is essential for the optimal function of numerous enzymes that are involved in mitochondrial energy metabolism. (Wikipedia) Cardiolipin biosynthesis occurs mainly in the mitochondria, but there also exists an alternative synthesis route for CDP-diacylglycerol that takes place in the endoplasmic reticulum. This second route may supplement this pathway. All membrane-localized enzymes are coloured dark green in the image. First, dihydroxyacetone phosphate (or glycerone phosphate) from glycolysis is used by the cytosolic enzyme glycerol-3-phosphate dehydrogenase [NAD(+)] to synthesize sn-glycerol 3-phosphate. Second, the mitochondrial outer membrane enzyme glycerol-3-phosphate acyltransferase esterifies an acyl-group to the sn-1 position of sn-glycerol 3-phosphate to form 1-acyl-sn-glycerol 3-phosphate (lysophosphatidic acid or LPA). Third, the enzyme 1-acyl-sn-glycerol-3-phosphate acyltransferase converts LPA into phosphatidic acid (PA or 1,2-diacyl-sn-glycerol 3-phosphate) by esterifying an acyl-group to the sn-2 position of the glycerol backbone. PA is then transferred to the inner mitochondrial membrane to continue cardiolipin synthesis. Fourth, magnesium-dependent phosphatidate cytidylyltransferase catalyzes the conversion of PA into CDP-diacylglycerol. Fifth, CDP-diacylglycerol--glycerol-3-phosphate 3-phosphatidyltransferase synthesizes phosphatidylglycerophosphate (PGP). Sixth, phosphatidylglycerophosphatase and protein-tyrosine phosphatase dephosphorylates PGP to form phosphatidylglycerol (PG). Last, cardiolipin synthase catalyzes the synthesis of cardiolipin by transferring a phosphatidyl group from a second CDP-diacylglycerol to PG. It requires a divalent metal cation cofactor.

Reactions:
1. NADH + Dihydroxyacetone phosphate + Hydrogen Ion => NAD + Glycerol 3-phosphate; enzyme: Glycerol-3-phosphate dehydrogenase [NAD(+)], cytoplasmic (GPD1)
2. Stearoyl-CoA + Glycerol 3-phosphate => Coenzyme A + LPA(18:0/0:0); enzyme: Dihydroxyacetone phosphate acyltransferase (GNPAT)
3. LPA(18:0/0:0) + Oleoyl-CoA => Coenzyme A + PA(18:0/18:1(9Z)); enzyme: 1-acyl-sn-glycerol-3-phosphate acyltransferase delta (AGPAT4)
4. Transport: PA(18:0/18:1(9Z)) [Mitochondrial Outer Membrane] => PA(18:0/18:1(9Z)) [Mitochondrial Inner Membrane]
5. Cytidine triphosphate + PA(18:0/18:1(9Z)) => CDP-DG(18:0/18:1(9Z)) + Pyrophosphate; enzyme: Phosphatidate cytidylyltransferase 2 (CDS2); EC 2.7.7.41
6. CDP-DG(18:0/18:1(9Z)) + Glycerol 3-phosphate => Cytidine monophosphate + PGP(18:0/18:1(9Z)); enzyme: CDP-diacylglycerol--glycerol-3-phosphate 3-phosphatidyltransferase, mitochondrial (PGS1); EC 2.7.8.5
7. Water + PGP(18:0/18:1(9Z)) => PG(18:0/18:1(9Z)) + Phosphate; enzyme: Protein tyrosine phosphatase, mitochondrial 1 (PTPMT1)
8. PG(18:0/18:1(9Z)) + CDP-DG(18:1(9Z)/18:2(9Z,12Z)) => Cytidine monophosphate + CL(18:0/18:1(9Z)/18:1(9Z)/18:2(9Z,12Z)); enzyme: CRLS1 protein (CRLS1)

Linked pathways:
Glycolysis via Dihydroxyacetone phosphate

Proteins:
Glycerol-3-phosphate dehydrogenase [NAD(+)], cytoplasmic (GPD1, Q5EA88); Phosphatidate cytidylyltransferase 2 (CDS2, A0JNC1); Dihydroxyacetone phosphate acyltransferase (GNPAT, A4IF87); CDP-diacylglycerol--glycerol-3-phosphate 3-phosphatidyltransferase, mitochondrial (PGS1, Q2KJ28); CRLS1 protein (CRLS1, A5PJS7); Protein tyrosine phosphatase, mitochondrial 1 (PTPMT1, Q2NKZ7); 1-acyl-sn-glycerol-3-phosphate acyltransferase delta (AGPAT4, Q5E9R2)

Metabolites:
CDP-DG(18:0/18:1(9Z)); CDP-DG(18:1(9Z)/18:2(9Z,12Z)); CL(18:0/18:1(9Z)/18:1(9Z)/18:2(9Z,12Z)); Coenzyme A; Cytidine monophosphate; Cytidine triphosphate; Dihydroxyacetone phosphate; Glycerol 3-phosphate; Hydrogen Ion; LPA(18:0/0:0); NAD; NADH; Oleoyl-CoA; PA(18:0/18:1(9Z)); PG(18:0/18:1(9Z)); PGP(18:0/18:1(9Z)); Phosphate; Pyrophosphate; Stearoyl-CoA; Water

References:
PMID 22409430, PMID 16305752, PMID 19393038